modelPP_Hemoglobin (edkerk/pcSecYeastSpecies): Reactions with no subsystem (part 14 of 115)
Organism: Komagataella phaffii GS115
18080 reactions and 849 genes.

2510. PAS_chr1-1_0009_M8_COPII_TransM_ERGL1B_sec_Sec12p_Sar1p_Shl23p_Lst1p_Bet1p_Bos1p_complex Pre budding complex forming for soluble proteins
   H2O + GTP + PAS_chr1-1_0009_M8 => Phosphate + H+ + GDP + PAS_chr1-1_0009_M8_COP_coated  (endoplasmic reticulum)

2511. PAS chr1-1 0009 M9 ERAD misfold sec Kar2p complex
   37 ATP + 37 H2O + PAS_chr1-1_0009_M9 => 37 ADP + 37 Phosphate + 37 H+ + PAS_chr1-1_0009_M9_misf  (endoplasmic reticulum)

2512. PAS chr1-1 0009 M9 ERAD2B
   PAS_chr1-1_0009_M9_misf => PAS_chr1-1_0009_M9_misf_G1  (endoplasmic reticulum)

2513. PAS_chr1-1_0009_M9_ER demanosylation_s_ERAD3A_sec_Mns1p_complex
   2 H2O + PAS_chr1-1_0009_M9_misf_G1 => 2 D-Mannose + PAS_chr1-1_0009_M9_misf_G2  (endoplasmic reticulum)

2514. PAS_chr1-1_0009_M9_ERNG_FL_NG_Htm1p_Pdi1P complex ER demanosylation
   2 H2O + PAS_chr1-1_0009_M9_misf_G2 => 2 D-Mannose + PAS_chr1-1_0009_M9_misf_G3  (endoplasmic reticulum)

2515. PAS chr1-1 0009 M9 GPImisfoldII
   PAS_chr1-1_0009_M9_misf_G3 => PAS_chr1-1_0009_M9_misf_G4  (endoplasmic reticulum)

2516. PAS chr1-1 0009 M9 sec Ubc6p Ubc7p Hrd1p Hrd3p Der1p complex
   PAS_chr1-1_0009_M9_misf_G4 => PAS_chr1-1_0009_M9_misf_G5  (endoplasmic reticulum)

2517. PAS chr1-1 0009 M9 ERADM2 sec Ubc6p Ubc7p Doa10p complex
   PAS_chr1-1_0009_M9_misf_G4 => PAS_chr1-1_0009_M9_misf_G5  (endoplasmic reticulum)

2518. PAS chr1-1 0009 M9 cycle accumulation
   PAS_chr1-1_0009_M9_misf => PAS_chr1-1_0009_M9_misf2  (endoplasmic reticulum)

2519. PAS chr1-1 0009 M9 cycle accumulation sec acc kar2p complex
   370 ATP + 370 H2O + PAS_chr1-1_0009_M9_misf2 => 370 ADP + 370 Phosphate + 370 H+ + PAS_chr1-1_0009_M9_misfolding_acc  (endoplasmic reticulum)

2520. PAS_chr1-1_0030_ERNG_NG_OSTC_complex ER N-glycosylation
   (Glc)3(GlcNAc)2(Man)9(PP-Dol)1 + PAS_chr1-1_0030 => Dolichyl phosphate + PAS_chr1-1_0030_G3M9  (endoplasmic reticulum)

2521. PAS_chr1-1_0030_ERNG_FLI_NG_Cwh41p_complex ER Glycan trimming I
   H2O + PAS_chr1-1_0030_G3M9 => D-Glucose + PAS_chr1-1_0030_G2M9  (endoplasmic reticulum)

2522. PAS_chr1-1_0030_ERNG_FLII_NG_Rot2p_complex ER Glycan trimming II
   H2O + PAS_chr1-1_0030_G2M9 => D-Glucose + PAS_chr1-1_0030_G1M9  (endoplasmic reticulum)

2523. PAS_chr1-1_0030_ERNG_FLIII_NG_Rot2p_complex ER Glycan trimming III
   H2O + PAS_chr1-1_0030_G1M9 => D-Glucose + PAS_chr1-1_0030_M9  (endoplasmic reticulum)

2524. PAS_chr1-1_0030_ERNG_FLIV_NG_Mns1p_complex ER demanosylation I
   H2O + PAS_chr1-1_0030_M9 => D-Mannose + PAS_chr1-1_0030_M8  (endoplasmic reticulum)

2525. PAS_chr1-1_0030_M8_COPII_TransM_ERGL1B_sec_Sec12p_Sar1p_Sec23p_Sec24p_Bet1p_Bos1p_complex Pre budding complex forming for soluble proteins
   H2O + GTP + PAS_chr1-1_0030_M8 => Phosphate + H+ + GDP + PAS_chr1-1_0030_M8_COP_coated  (endoplasmic reticulum)

2526. PAS_chr1-1_0030_M8_COPII_TransM_ERGL1B_sec_Sec12p_Sar1p_Shl23p_Lst1p_Bet1p_Bos1p_complex Pre budding complex forming for soluble proteins
   H2O + GTP + PAS_chr1-1_0030_M8 => Phosphate + H+ + GDP + PAS_chr1-1_0030_M8_COP_coated  (endoplasmic reticulum)

2527. PAS chr1-1 0030 M9 ERAD misfold sec Kar2p complex
   15 ATP + 15 H2O + PAS_chr1-1_0030_M9 => 15 ADP + 15 Phosphate + 15 H+ + PAS_chr1-1_0030_M9_misf  (endoplasmic reticulum)

2528. PAS chr1-1 0030 M9 ERAD2B
   PAS_chr1-1_0030_M9_misf => PAS_chr1-1_0030_M9_misf_G1  (endoplasmic reticulum)

2529. PAS_chr1-1_0030_M9_ER demanosylation_s_ERAD3A_sec_Mns1p_complex
   H2O + PAS_chr1-1_0030_M9_misf_G1 => D-Mannose + PAS_chr1-1_0030_M9_misf_G2  (endoplasmic reticulum)

2530. PAS_chr1-1_0030_M9_ERNG_FL_NG_Htm1p_Pdi1P complex ER demanosylation
   H2O + PAS_chr1-1_0030_M9_misf_G2 => D-Mannose + PAS_chr1-1_0030_M9_misf_G3  (endoplasmic reticulum)

2531. PAS chr1-1 0030 M9 GPImisfoldII
   PAS_chr1-1_0030_M9_misf_G3 => PAS_chr1-1_0030_M9_misf_G4  (endoplasmic reticulum)

2532. PAS_chr1-1_0030_M9_Survaliancecplx formation of misfoled protein_Yos9p_Hrd3p_Hrd1p_Usa1p_Der1p
   PAS_chr1-1_0030_M9_misf_G4 => PAS_chr1-1_0030_M9_misf_G5  (endoplasmic reticulum)

2533. PAS chr1-1 0030 M9 cycle accumulation
   PAS_chr1-1_0030_M9_misf => PAS_chr1-1_0030_M9_misf2  (endoplasmic reticulum)

2534. PAS chr1-1 0030 M9 cycle accumulation sec acc kar2p complex
   150 ATP + 150 H2O + PAS_chr1-1_0030_M9_misf2 => 150 ADP + 150 Phosphate + 150 H+ + PAS_chr1-1_0030_M9_misfolding_acc  (endoplasmic reticulum)

2535. PAS_chr1-1_0044_OG_M1_ERNG_NG_OSTC_complex ER N-glycosylation
   (Glc)3(GlcNAc)2(Man)9(PP-Dol)1 + PAS_chr1-1_0044_OG_M1 => Dolichyl phosphate + PAS_chr1-1_0044_OG_M1_G3M9  (endoplasmic reticulum)

2536. PAS_chr1-1_0044_OG_M1_ERNG_FLI_NG_Cwh41p_complex ER Glycan trimming I
   H2O + PAS_chr1-1_0044_OG_M1_G3M9 => D-Glucose + PAS_chr1-1_0044_OG_M1_G2M9  (endoplasmic reticulum)

2537. PAS_chr1-1_0044_OG_M1_ERNG_FLII_NG_Rot2p_complex ER Glycan trimming II
   H2O + PAS_chr1-1_0044_OG_M1_G2M9 => D-Glucose + PAS_chr1-1_0044_OG_M1_G1M9  (endoplasmic reticulum)

2538. PAS_chr1-1_0044_OG_M1_ERNG_FLIII_NG_Rot2p_complex ER Glycan trimming III
   H2O + PAS_chr1-1_0044_OG_M1_G1M9 => D-Glucose + PAS_chr1-1_0044_OG_M1_M9  (endoplasmic reticulum)

2539. PAS_chr1-1_0044_OG_M1_ERNG_FLIV_NG_Mns1p_complex ER demanosylation I
   H2O + PAS_chr1-1_0044_OG_M1_M9 => D-Mannose + PAS_chr1-1_0044_OG_M1_M8  (endoplasmic reticulum)

2540. PAS_chr1-1_0044_OG_M1_M8_COPII_TransM_ERGL1B_sec_Sec12p_Sar1p_Sec23p_Sec24p_Bet1p_Bos1p_complex Pre budding complex forming for soluble proteins
   H2O + GTP + PAS_chr1-1_0044_OG_M1_M8 => Phosphate + H+ + GDP + PAS_chr1-1_0044_OG_M1_M8_COP_coated  (endoplasmic reticulum)

2541. PAS_chr1-1_0044_OG_M1_M8_COPII_TransM_ERGL1B_sec_Sec12p_Sar1p_Shl23p_Lst1p_Bet1p_Bos1p_complex Pre budding complex forming for soluble proteins
   H2O + GTP + PAS_chr1-1_0044_OG_M1_M8 => Phosphate + H+ + GDP + PAS_chr1-1_0044_OG_M1_M8_COP_coated  (endoplasmic reticulum)

2542. PAS chr1-1 0044 OG M1 M9 ERAD misfold sec Kar2p complex
   8 ATP + 8 H2O + PAS_chr1-1_0044_OG_M1_M9 => 8 ADP + 8 Phosphate + 8 H+ + PAS_chr1-1_0044_OG_M1_M9_misf  (endoplasmic reticulum)

2543. PAS chr1-1 0044 OG M1 M9 ERAD2B
   PAS_chr1-1_0044_OG_M1_M9_misf => PAS_chr1-1_0044_OG_M1_M9_misf_G1  (endoplasmic reticulum)

2544. PAS_chr1-1_0044_OG_M1_M9_ER demanosylation_s_ERAD3A_sec_Mns1p_complex
   H2O + PAS_chr1-1_0044_OG_M1_M9_misf_G1 => D-Mannose + PAS_chr1-1_0044_OG_M1_M9_misf_G2  (endoplasmic reticulum)

2545. PAS_chr1-1_0044_OG_M1_M9_ERNG_FL_NG_Htm1p_Pdi1P complex ER demanosylation
   H2O + PAS_chr1-1_0044_OG_M1_M9_misf_G2 => D-Mannose + PAS_chr1-1_0044_OG_M1_M9_misf_G3  (endoplasmic reticulum)

2546. PAS chr1-1 0044 OG M1 M9 GPImisfoldII
   PAS_chr1-1_0044_OG_M1_M9_misf_G3 => PAS_chr1-1_0044_OG_M1_M9_misf_G4  (endoplasmic reticulum)

2547. PAS chr1-1 0044 OG M1 M9 sec Ubc6p Ubc7p Hrd1p Hrd3p Der1p complex
   PAS_chr1-1_0044_OG_M1_M9_misf_G4 => PAS_chr1-1_0044_OG_M1_M9_misf_G5  (endoplasmic reticulum)

2548. PAS chr1-1 0044 OG M1 M9 ERADM2 sec Ubc6p Ubc7p Doa10p complex
   PAS_chr1-1_0044_OG_M1_M9_misf_G4 => PAS_chr1-1_0044_OG_M1_M9_misf_G5  (endoplasmic reticulum)

2549. PAS chr1-1 0044 OG M1 M9 cycle accumulation
   PAS_chr1-1_0044_OG_M1_M9_misf => PAS_chr1-1_0044_OG_M1_M9_misf2  (endoplasmic reticulum)

2550. PAS chr1-1 0044 OG M1 M9 cycle accumulation sec acc kar2p complex
   80 ATP + 80 H2O + PAS_chr1-1_0044_OG_M1_M9_misf2 => 80 ADP + 80 Phosphate + 80 H+ + PAS_chr1-1_0044_OG_M1_M9_misfolding_acc  (endoplasmic reticulum)

2551. PAS_chr1-1_0069_OG_M1_ERNG_NG_OSTC_complex ER N-glycosylation
   (Glc)3(GlcNAc)2(Man)9(PP-Dol)1 + PAS_chr1-1_0069_OG_M1 => Dolichyl phosphate + PAS_chr1-1_0069_OG_M1_G3M9  (endoplasmic reticulum)

2552. PAS_chr1-1_0069_OG_M1_ERNG_FLI_NG_Cwh41p_complex ER Glycan trimming I
   H2O + PAS_chr1-1_0069_OG_M1_G3M9 => D-Glucose + PAS_chr1-1_0069_OG_M1_G2M9  (endoplasmic reticulum)

2553. PAS_chr1-1_0069_OG_M1_ERNG_FLII_NG_Rot2p_complex ER Glycan trimming II
   H2O + PAS_chr1-1_0069_OG_M1_G2M9 => D-Glucose + PAS_chr1-1_0069_OG_M1_G1M9  (endoplasmic reticulum)

2554. PAS_chr1-1_0069_OG_M1_ERNG_FLIII_NG_Rot2p_complex ER Glycan trimming III
   H2O + PAS_chr1-1_0069_OG_M1_G1M9 => D-Glucose + PAS_chr1-1_0069_OG_M1_M9  (endoplasmic reticulum)

2555. PAS_chr1-1_0069_OG_M1_ERNG_FLIV_NG_Mns1p_complex ER demanosylation I
   H2O + PAS_chr1-1_0069_OG_M1_M9 => D-Mannose + PAS_chr1-1_0069_OG_M1_M8  (endoplasmic reticulum)

2556. PAS_chr1-1_0069_OG_M1_M8_COPII_TransM_ERGL1B_sec_Sec12p_Sar1p_Sec23p_Sec24p_Bet1p_Bos1p_complex Pre budding complex forming for soluble proteins
   H2O + GTP + PAS_chr1-1_0069_OG_M1_M8 => Phosphate + H+ + GDP + PAS_chr1-1_0069_OG_M1_M8_COP_coated  (endoplasmic reticulum)

2557. PAS_chr1-1_0069_OG_M1_M8_COPII_TransM_ERGL1B_sec_Sec12p_Sar1p_Shl23p_Lst1p_Bet1p_Bos1p_complex Pre budding complex forming for soluble proteins
   H2O + GTP + PAS_chr1-1_0069_OG_M1_M8 => Phosphate + H+ + GDP + PAS_chr1-1_0069_OG_M1_M8_COP_coated  (endoplasmic reticulum)

2558. PAS chr1-1 0069 OG M1 M9 ERAD misfold sec Kar2p complex
   14 ATP + 14 H2O + PAS_chr1-1_0069_OG_M1_M9 => 14 ADP + 14 Phosphate + 14 H+ + PAS_chr1-1_0069_OG_M1_M9_misf  (endoplasmic reticulum)

2559. PAS chr1-1 0069 OG M1 M9 ERAD2B
   PAS_chr1-1_0069_OG_M1_M9_misf => PAS_chr1-1_0069_OG_M1_M9_misf_G1  (endoplasmic reticulum)

2560. PAS_chr1-1_0069_OG_M1_M9_ER demanosylation_s_ERAD3A_sec_Mns1p_complex
   H2O + PAS_chr1-1_0069_OG_M1_M9_misf_G1 => D-Mannose + PAS_chr1-1_0069_OG_M1_M9_misf_G2  (endoplasmic reticulum)

2561. PAS_chr1-1_0069_OG_M1_M9_ERNG_FL_NG_Htm1p_Pdi1P complex ER demanosylation
   H2O + PAS_chr1-1_0069_OG_M1_M9_misf_G2 => D-Mannose + PAS_chr1-1_0069_OG_M1_M9_misf_G3  (endoplasmic reticulum)

2562. PAS chr1-1 0069 OG M1 M9 GPImisfoldII
   PAS_chr1-1_0069_OG_M1_M9_misf_G3 => PAS_chr1-1_0069_OG_M1_M9_misf_G4  (endoplasmic reticulum)

2563. PAS chr1-1 0069 OG M1 M9 sec Ubc6p Ubc7p Hrd1p Hrd3p Der1p complex
   PAS_chr1-1_0069_OG_M1_M9_misf_G4 => PAS_chr1-1_0069_OG_M1_M9_misf_G5  (endoplasmic reticulum)

2564. PAS chr1-1 0069 OG M1 M9 ERADM2 sec Ubc6p Ubc7p Doa10p complex
   PAS_chr1-1_0069_OG_M1_M9_misf_G4 => PAS_chr1-1_0069_OG_M1_M9_misf_G5  (endoplasmic reticulum)

2565. PAS chr1-1 0069 OG M1 M9 cycle accumulation
   PAS_chr1-1_0069_OG_M1_M9_misf => PAS_chr1-1_0069_OG_M1_M9_misf2  (endoplasmic reticulum)

2566. PAS chr1-1 0069 OG M1 M9 cycle accumulation sec acc kar2p complex
   140 ATP + 140 H2O + PAS_chr1-1_0069_OG_M1_M9_misf2 => 140 ADP + 140 Phosphate + 140 H+ + PAS_chr1-1_0069_OG_M1_M9_misfolding_acc  (endoplasmic reticulum)

2567. PAS_chr1-1_0103_OG_M1_ERNG_NG_OSTC_complex ER N-glycosylation
   (Glc)3(GlcNAc)2(Man)9(PP-Dol)1 + PAS_chr1-1_0103_OG_M1 => Dolichyl phosphate + PAS_chr1-1_0103_OG_M1_G3M9  (endoplasmic reticulum)

2568. PAS_chr1-1_0103_OG_M1_ERNG_FLI_NG_Cwh41p_complex ER Glycan trimming I
   H2O + PAS_chr1-1_0103_OG_M1_G3M9 => D-Glucose + PAS_chr1-1_0103_OG_M1_G2M9  (endoplasmic reticulum)

2569. PAS_chr1-1_0103_OG_M1_ERNG_FLII_NG_Rot2p_complex ER Glycan trimming II
   H2O + PAS_chr1-1_0103_OG_M1_G2M9 => D-Glucose + PAS_chr1-1_0103_OG_M1_G1M9  (endoplasmic reticulum)

2570. PAS_chr1-1_0103_OG_M1_ERNG_FLIII_NG_Rot2p_complex ER Glycan trimming III
   H2O + PAS_chr1-1_0103_OG_M1_G1M9 => D-Glucose + PAS_chr1-1_0103_OG_M1_M9  (endoplasmic reticulum)

2571. PAS_chr1-1_0103_OG_M1_ERNG_FLIV_NG_Mns1p_complex ER demanosylation I
   H2O + PAS_chr1-1_0103_OG_M1_M9 => D-Mannose + PAS_chr1-1_0103_OG_M1_M8  (endoplasmic reticulum)

2572. PAS_chr1-1_0103_OG_M1_M8_s_COPII_normal_ERGL1A_sec_Sec12p_Sar1p_Sec23p_Sec24p_Erv29p_Bet1p_Bos1p_complex Pre budding complex forming for soluble proteins
   H2O + GTP + PAS_chr1-1_0103_OG_M1_M8 => Phosphate + H+ + GDP + PAS_chr1-1_0103_OG_M1_M8_COP_coated  (endoplasmic reticulum)

2573. PAS_chr1-1_0103_OG_M1_M8_s_COPII_normal_ERGL1A_sec_Sec12p_Sar1p_Shl23p_Lst1p_Erv29p_Bet1p_Bos1p_complex Pre budding complex forming for soluble proteins
   H2O + GTP + PAS_chr1-1_0103_OG_M1_M8 => Phosphate + H+ + GDP + PAS_chr1-1_0103_OG_M1_M8_COP_coated  (endoplasmic reticulum)

2574. PAS chr1-1 0103 OG M1 M9 ERAD misfold sec Kar2p complex
   8 ATP + 8 H2O + PAS_chr1-1_0103_OG_M1_M9 => 8 ADP + 8 Phosphate + 8 H+ + PAS_chr1-1_0103_OG_M1_M9_misf  (endoplasmic reticulum)

2575. PAS chr1-1 0103 OG M1 M9 ERAD2B
   PAS_chr1-1_0103_OG_M1_M9_misf => PAS_chr1-1_0103_OG_M1_M9_misf_G1  (endoplasmic reticulum)

2576. PAS_chr1-1_0103_OG_M1_M9_ER demanosylation_s_ERAD3A_sec_Mns1p_complex
   H2O + PAS_chr1-1_0103_OG_M1_M9_misf_G1 => D-Mannose + PAS_chr1-1_0103_OG_M1_M9_misf_G2  (endoplasmic reticulum)

2577. PAS_chr1-1_0103_OG_M1_M9_ERNG_FL_NG_Htm1p_Pdi1P complex ER demanosylation
   H2O + PAS_chr1-1_0103_OG_M1_M9_misf_G2 => D-Mannose + PAS_chr1-1_0103_OG_M1_M9_misf_G3  (endoplasmic reticulum)

2578. PAS chr1-1 0103 OG M1 M9 GPImisfoldII
   PAS_chr1-1_0103_OG_M1_M9_misf_G3 => PAS_chr1-1_0103_OG_M1_M9_misf_G4  (endoplasmic reticulum)

2579. PAS_chr1-1_0103_OG_M1_M9_Survaliancecplx formation of misfoled protein_Yos9p_Hrd3p_Hrd1p_Usa1p_Der1p
   PAS_chr1-1_0103_OG_M1_M9_misf_G4 => PAS_chr1-1_0103_OG_M1_M9_misf_G5  (endoplasmic reticulum)

2580. PAS chr1-1 0103 OG M1 M9 cycle accumulation
   PAS_chr1-1_0103_OG_M1_M9_misf => PAS_chr1-1_0103_OG_M1_M9_misf2  (endoplasmic reticulum)

2581. PAS chr1-1 0103 OG M1 M9 cycle accumulation sec acc kar2p complex
   80 ATP + 80 H2O + PAS_chr1-1_0103_OG_M1_M9_misf2 => 80 ADP + 80 Phosphate + 80 H+ + PAS_chr1-1_0103_OG_M1_M9_misfolding_acc  (endoplasmic reticulum)

2582. PAS_chr1-1_0127_ERNG_NG_OSTC_complex ER N-glycosylation
   (Glc)3(GlcNAc)2(Man)9(PP-Dol)1 + PAS_chr1-1_0127 => Dolichyl phosphate + PAS_chr1-1_0127_G3M9  (endoplasmic reticulum)

2583. PAS_chr1-1_0127_ERNG_FLI_NG_Cwh41p_complex ER Glycan trimming I
   H2O + PAS_chr1-1_0127_G3M9 => D-Glucose + PAS_chr1-1_0127_G2M9  (endoplasmic reticulum)

2584. PAS_chr1-1_0127_ERNG_FLII_NG_Rot2p_complex ER Glycan trimming II
   H2O + PAS_chr1-1_0127_G2M9 => D-Glucose + PAS_chr1-1_0127_G1M9  (endoplasmic reticulum)

2585. PAS_chr1-1_0127_ERNG_FLIII_NG_Rot2p_complex ER Glycan trimming III
   H2O + PAS_chr1-1_0127_G1M9 => D-Glucose + PAS_chr1-1_0127_M9  (endoplasmic reticulum)

2586. PAS_chr1-1_0127_ERNG_FLIV_NG_Mns1p_complex ER demanosylation I
   H2O + PAS_chr1-1_0127_M9 => D-Mannose + PAS_chr1-1_0127_M8  (endoplasmic reticulum)

2587. PAS_chr1-1_0127_M8_s_COPII_normal_ERGL1A_sec_Sec12p_Sar1p_Sec23p_Sec24p_Erv29p_Bet1p_Bos1p_complex Pre budding complex forming for soluble proteins
   H2O + GTP + PAS_chr1-1_0127_M8 => Phosphate + H+ + GDP + PAS_chr1-1_0127_M8_COP_coated  (endoplasmic reticulum)

2588. PAS_chr1-1_0127_M8_s_COPII_normal_ERGL1A_sec_Sec12p_Sar1p_Shl23p_Lst1p_Erv29p_Bet1p_Bos1p_complex Pre budding complex forming for soluble proteins
   H2O + GTP + PAS_chr1-1_0127_M8 => Phosphate + H+ + GDP + PAS_chr1-1_0127_M8_COP_coated  (endoplasmic reticulum)

2589. PAS chr1-1 0127 M9 ERAD misfold sec Kar2p complex
   10 ATP + 10 H2O + PAS_chr1-1_0127_M9 => 10 ADP + 10 Phosphate + 10 H+ + PAS_chr1-1_0127_M9_misf  (endoplasmic reticulum)

2590. PAS chr1-1 0127 M9 ERAD2B
   PAS_chr1-1_0127_M9_misf => PAS_chr1-1_0127_M9_misf_G1  (endoplasmic reticulum)

2591. PAS_chr1-1_0127_M9_ER demanosylation_s_ERAD3A_sec_Mns1p_complex
   H2O + PAS_chr1-1_0127_M9_misf_G1 => D-Mannose + PAS_chr1-1_0127_M9_misf_G2  (endoplasmic reticulum)

2592. PAS_chr1-1_0127_M9_ERNG_FL_NG_Htm1p_Pdi1P complex ER demanosylation
   H2O + PAS_chr1-1_0127_M9_misf_G2 => D-Mannose + PAS_chr1-1_0127_M9_misf_G3  (endoplasmic reticulum)

2593. PAS chr1-1 0127 M9 GPImisfoldII
   PAS_chr1-1_0127_M9_misf_G3 => PAS_chr1-1_0127_M9_misf_G4  (endoplasmic reticulum)

2594. PAS_chr1-1_0127_M9_Survaliancecplx formation of misfoled protein_Yos9p_Hrd3p_Hrd1p_Usa1p_Der1p
   PAS_chr1-1_0127_M9_misf_G4 => PAS_chr1-1_0127_M9_misf_G5  (endoplasmic reticulum)

2595. PAS chr1-1 0127 M9 cycle accumulation
   PAS_chr1-1_0127_M9_misf => PAS_chr1-1_0127_M9_misf2  (endoplasmic reticulum)

2596. PAS chr1-1 0127 M9 cycle accumulation sec acc kar2p complex
   100 ATP + 100 H2O + PAS_chr1-1_0127_M9_misf2 => 100 ADP + 100 Phosphate + 100 H+ + PAS_chr1-1_0127_M9_misfolding_acc  (endoplasmic reticulum)

2597. PAS_chr1-1_0203_ERNG_NG_OSTC_complex ER N-glycosylation
   (Glc)3(GlcNAc)2(Man)9(PP-Dol)1 + PAS_chr1-1_0203 => Dolichyl phosphate + PAS_chr1-1_0203_G3M9  (endoplasmic reticulum)

2598. PAS_chr1-1_0203_ERNG_FLI_NG_Cwh41p_complex ER Glycan trimming I
   H2O + PAS_chr1-1_0203_G3M9 => D-Glucose + PAS_chr1-1_0203_G2M9  (endoplasmic reticulum)

2599. PAS_chr1-1_0203_ERNG_FLII_NG_Rot2p_complex ER Glycan trimming II
   H2O + PAS_chr1-1_0203_G2M9 => D-Glucose + PAS_chr1-1_0203_G1M9  (endoplasmic reticulum)

2600. PAS_chr1-1_0203_ERNG_FLIII_NG_Rot2p_complex ER Glycan trimming III
   H2O + PAS_chr1-1_0203_G1M9 => D-Glucose + PAS_chr1-1_0203_M9  (endoplasmic reticulum)

2601. PAS_chr1-1_0203_ERNG_FLIV_NG_Mns1p_complex ER demanosylation I
   H2O + PAS_chr1-1_0203_M9 => D-Mannose + PAS_chr1-1_0203_M8  (endoplasmic reticulum)

2602. PAS_chr1-1_0203_M8_COPII_TransM_ERGL1B_sec_Sec12p_Sar1p_Sec23p_Sec24p_Bet1p_Bos1p_complex Pre budding complex forming for soluble proteins
   H2O + GTP + PAS_chr1-1_0203_M8 => Phosphate + H+ + GDP + PAS_chr1-1_0203_M8_COP_coated  (endoplasmic reticulum)

2603. PAS_chr1-1_0203_M8_COPII_TransM_ERGL1B_sec_Sec12p_Sar1p_Shl23p_Lst1p_Bet1p_Bos1p_complex Pre budding complex forming for soluble proteins
   H2O + GTP + PAS_chr1-1_0203_M8 => Phosphate + H+ + GDP + PAS_chr1-1_0203_M8_COP_coated  (endoplasmic reticulum)

2604. PAS chr1-1 0203 M9 ERAD misfold sec Kar2p complex
   15 ATP + 15 H2O + PAS_chr1-1_0203_M9 => 15 ADP + 15 Phosphate + 15 H+ + PAS_chr1-1_0203_M9_misf  (endoplasmic reticulum)

2605. PAS chr1-1 0203 M9 ERAD2B
   PAS_chr1-1_0203_M9_misf => PAS_chr1-1_0203_M9_misf_G1  (endoplasmic reticulum)

2606. PAS_chr1-1_0203_M9_ER demanosylation_s_ERAD3A_sec_Mns1p_complex
   H2O + PAS_chr1-1_0203_M9_misf_G1 => D-Mannose + PAS_chr1-1_0203_M9_misf_G2  (endoplasmic reticulum)

2607. PAS_chr1-1_0203_M9_ERNG_FL_NG_Htm1p_Pdi1P complex ER demanosylation
   H2O + PAS_chr1-1_0203_M9_misf_G2 => D-Mannose + PAS_chr1-1_0203_M9_misf_G3  (endoplasmic reticulum)

2608. PAS chr1-1 0203 M9 GPImisfoldII
   PAS_chr1-1_0203_M9_misf_G3 => PAS_chr1-1_0203_M9_misf_G4  (endoplasmic reticulum)

2609. PAS_chr1-1_0203_M9_Survaliancecplx formation of misfoled protein_Yos9p_Hrd3p_Hrd1p_Usa1p_Der1p
   PAS_chr1-1_0203_M9_misf_G4 => PAS_chr1-1_0203_M9_misf_G5  (endoplasmic reticulum)

2610. PAS chr1-1 0203 M9 cycle accumulation
   PAS_chr1-1_0203_M9_misf => PAS_chr1-1_0203_M9_misf2  (endoplasmic reticulum)

2611. PAS chr1-1 0203 M9 cycle accumulation sec acc kar2p complex
   150 ATP + 150 H2O + PAS_chr1-1_0203_M9_misf2 => 150 ADP + 150 Phosphate + 150 H+ + PAS_chr1-1_0203_M9_misfolding_acc  (endoplasmic reticulum)

2612. PAS_chr1-1_0220_OG_M1_ERNG_NG_OSTC_complex ER N-glycosylation
   3 (Glc)3(GlcNAc)2(Man)9(PP-Dol)1 + PAS_chr1-1_0220_OG_M1 => 3 Dolichyl phosphate + PAS_chr1-1_0220_OG_M1_G3M9  (endoplasmic reticulum)

2613. PAS_chr1-1_0220_OG_M1_ERNG_FLI_NG_Cwh41p_complex ER Glycan trimming I
   3 H2O + PAS_chr1-1_0220_OG_M1_G3M9 => 3 D-Glucose + PAS_chr1-1_0220_OG_M1_G2M9  (endoplasmic reticulum)

2614. PAS_chr1-1_0220_OG_M1_ERNG_FLII_NG_Rot2p_complex ER Glycan trimming II
   3 H2O + PAS_chr1-1_0220_OG_M1_G2M9 => 3 D-Glucose + PAS_chr1-1_0220_OG_M1_G1M9  (endoplasmic reticulum)

2615. PAS_chr1-1_0220_OG_M1_ERNG_FLIII_NG_Rot2p_complex ER Glycan trimming III
   3 H2O + PAS_chr1-1_0220_OG_M1_G1M9 => 3 D-Glucose + PAS_chr1-1_0220_OG_M1_M9  (endoplasmic reticulum)

2616. PAS_chr1-1_0220_OG_M1_ERNG_FLIV_NG_Mns1p_complex ER demanosylation I
   3 H2O + PAS_chr1-1_0220_OG_M1_M9 => 3 D-Mannose + PAS_chr1-1_0220_OG_M1_M8  (endoplasmic reticulum)

2617. PAS_chr1-1_0220_OG_M1_M8_COPII_TransM_ERGL1B_sec_Sec12p_Sar1p_Sec23p_Sec24p_Bet1p_Bos1p_complex Pre budding complex forming for soluble proteins
   H2O + GTP + PAS_chr1-1_0220_OG_M1_M8 => Phosphate + H+ + GDP + PAS_chr1-1_0220_OG_M1_M8_COP_coated  (endoplasmic reticulum)

2618. PAS_chr1-1_0220_OG_M1_M8_COPII_TransM_ERGL1B_sec_Sec12p_Sar1p_Shl23p_Lst1p_Bet1p_Bos1p_complex Pre budding complex forming for soluble proteins
   H2O + GTP + PAS_chr1-1_0220_OG_M1_M8 => Phosphate + H+ + GDP + PAS_chr1-1_0220_OG_M1_M8_COP_coated  (endoplasmic reticulum)

2619. PAS chr1-1 0220 OG M1 M9 ERAD misfold sec Kar2p complex
   41 ATP + 41 H2O + PAS_chr1-1_0220_OG_M1_M9 => 41 ADP + 41 Phosphate + 41 H+ + PAS_chr1-1_0220_OG_M1_M9_misf  (endoplasmic reticulum)

2620. PAS chr1-1 0220 OG M1 M9 ERAD2B
   PAS_chr1-1_0220_OG_M1_M9_misf => PAS_chr1-1_0220_OG_M1_M9_misf_G1  (endoplasmic reticulum)

2621. PAS_chr1-1_0220_OG_M1_M9_ER demanosylation_s_ERAD3A_sec_Mns1p_complex
   3 H2O + PAS_chr1-1_0220_OG_M1_M9_misf_G1 => 3 D-Mannose + PAS_chr1-1_0220_OG_M1_M9_misf_G2  (endoplasmic reticulum)

2622. PAS_chr1-1_0220_OG_M1_M9_ERNG_FL_NG_Htm1p_Pdi1P complex ER demanosylation
   3 H2O + PAS_chr1-1_0220_OG_M1_M9_misf_G2 => 3 D-Mannose + PAS_chr1-1_0220_OG_M1_M9_misf_G3  (endoplasmic reticulum)

2623. PAS chr1-1 0220 OG M1 M9 GPImisfoldII
   PAS_chr1-1_0220_OG_M1_M9_misf_G3 => PAS_chr1-1_0220_OG_M1_M9_misf_G4  (endoplasmic reticulum)

2624. PAS_chr1-1_0220_OG_M1_M9_Survaliancecplx formation of misfoled protein_Yos9p_Hrd3p_Hrd1p_Usa1p_Der1p
   PAS_chr1-1_0220_OG_M1_M9_misf_G4 => PAS_chr1-1_0220_OG_M1_M9_misf_G5  (endoplasmic reticulum)

2625. PAS chr1-1 0220 OG M1 M9 cycle accumulation
   PAS_chr1-1_0220_OG_M1_M9_misf => PAS_chr1-1_0220_OG_M1_M9_misf2  (endoplasmic reticulum)

2626. PAS chr1-1 0220 OG M1 M9 cycle accumulation sec acc kar2p complex
   410 ATP + 410 H2O + PAS_chr1-1_0220_OG_M1_M9_misf2 => 410 ADP + 410 Phosphate + 410 H+ + PAS_chr1-1_0220_OG_M1_M9_misfolding_acc  (endoplasmic reticulum)

2627. PAS_chr1-1_0287_ERNG_NG_OSTC_complex ER N-glycosylation
   2 (Glc)3(GlcNAc)2(Man)9(PP-Dol)1 + PAS_chr1-1_0287 => 2 Dolichyl phosphate + PAS_chr1-1_0287_G3M9  (endoplasmic reticulum)

2628. PAS_chr1-1_0287_ERNG_FLI_NG_Cwh41p_complex ER Glycan trimming I
   2 H2O + PAS_chr1-1_0287_G3M9 => 2 D-Glucose + PAS_chr1-1_0287_G2M9  (endoplasmic reticulum)

2629. PAS_chr1-1_0287_ERNG_FLII_NG_Rot2p_complex ER Glycan trimming II
   2 H2O + PAS_chr1-1_0287_G2M9 => 2 D-Glucose + PAS_chr1-1_0287_G1M9  (endoplasmic reticulum)

2630. PAS_chr1-1_0287_ERNG_FLIII_NG_Rot2p_complex ER Glycan trimming III
   2 H2O + PAS_chr1-1_0287_G1M9 => 2 D-Glucose + PAS_chr1-1_0287_M9  (endoplasmic reticulum)

2631. PAS_chr1-1_0287_ERNG_FLIV_NG_Mns1p_complex ER demanosylation I
   2 H2O + PAS_chr1-1_0287_M9 => 2 D-Mannose + PAS_chr1-1_0287_M8  (endoplasmic reticulum)

2632. PAS_chr1-1_0287_M8_COPII_TransM_ERGL1B_sec_Sec12p_Sar1p_Sec23p_Sec24p_Bet1p_Bos1p_complex Pre budding complex forming for soluble proteins
   H2O + GTP + PAS_chr1-1_0287_M8 => Phosphate + H+ + GDP + PAS_chr1-1_0287_M8_COP_coated  (endoplasmic reticulum)

2633. PAS_chr1-1_0287_M8_COPII_TransM_ERGL1B_sec_Sec12p_Sar1p_Shl23p_Lst1p_Bet1p_Bos1p_complex Pre budding complex forming for soluble proteins
   H2O + GTP + PAS_chr1-1_0287_M8 => Phosphate + H+ + GDP + PAS_chr1-1_0287_M8_COP_coated  (endoplasmic reticulum)

2634. PAS chr1-1 0287 M9 ERAD misfold sec Kar2p complex
   13 ATP + 13 H2O + PAS_chr1-1_0287_M9 => 13 ADP + 13 Phosphate + 13 H+ + PAS_chr1-1_0287_M9_misf  (endoplasmic reticulum)

2635. PAS chr1-1 0287 M9 ERAD2B
   PAS_chr1-1_0287_M9_misf => PAS_chr1-1_0287_M9_misf_G1  (endoplasmic reticulum)

2636. PAS_chr1-1_0287_M9_ER demanosylation_s_ERAD3A_sec_Mns1p_complex
   2 H2O + PAS_chr1-1_0287_M9_misf_G1 => 2 D-Mannose + PAS_chr1-1_0287_M9_misf_G2  (endoplasmic reticulum)

2637. PAS_chr1-1_0287_M9_ERNG_FL_NG_Htm1p_Pdi1P complex ER demanosylation
   2 H2O + PAS_chr1-1_0287_M9_misf_G2 => 2 D-Mannose + PAS_chr1-1_0287_M9_misf_G3  (endoplasmic reticulum)

2638. PAS chr1-1 0287 M9 GPImisfoldII
   PAS_chr1-1_0287_M9_misf_G3 => PAS_chr1-1_0287_M9_misf_G4  (endoplasmic reticulum)

2639. PAS_chr1-1_0287_M9_Survaliancecplx formation of misfoled protein_Yos9p_Hrd3p_Hrd1p_Usa1p_Der1p
   PAS_chr1-1_0287_M9_misf_G4 => PAS_chr1-1_0287_M9_misf_G5  (endoplasmic reticulum)

2640. PAS chr1-1 0287 M9 cycle accumulation
   PAS_chr1-1_0287_M9_misf => PAS_chr1-1_0287_M9_misf2  (endoplasmic reticulum)

2641. PAS chr1-1 0287 M9 cycle accumulation sec acc kar2p complex
   130 ATP + 130 H2O + PAS_chr1-1_0287_M9_misf2 => 130 ADP + 130 Phosphate + 130 H+ + PAS_chr1-1_0287_M9_misfolding_acc  (endoplasmic reticulum)

2642. PAS_chr1-1_0341_ERNG_NG_OSTC_complex ER N-glycosylation
   (Glc)3(GlcNAc)2(Man)9(PP-Dol)1 + PAS_chr1-1_0341 => Dolichyl phosphate + PAS_chr1-1_0341_G3M9  (endoplasmic reticulum)

2643. PAS_chr1-1_0341_ERNG_FLI_NG_Cwh41p_complex ER Glycan trimming I
   H2O + PAS_chr1-1_0341_G3M9 => D-Glucose + PAS_chr1-1_0341_G2M9  (endoplasmic reticulum)

2644. PAS_chr1-1_0341_ERNG_FLII_NG_Rot2p_complex ER Glycan trimming II
   H2O + PAS_chr1-1_0341_G2M9 => D-Glucose + PAS_chr1-1_0341_G1M9  (endoplasmic reticulum)

2645. PAS_chr1-1_0341_ERNG_FLIII_NG_Rot2p_complex ER Glycan trimming III
   H2O + PAS_chr1-1_0341_G1M9 => D-Glucose + PAS_chr1-1_0341_M9  (endoplasmic reticulum)

2646. PAS_chr1-1_0341_ERNG_FLIV_NG_Mns1p_complex ER demanosylation I
   H2O + PAS_chr1-1_0341_M9 => D-Mannose + PAS_chr1-1_0341_M8  (endoplasmic reticulum)

2647. PAS_chr1-1_0341_M8_COPII_TransM_ERGL1B_sec_Sec12p_Sar1p_Sec23p_Sec24p_Bet1p_Bos1p_complex Pre budding complex forming for soluble proteins
   H2O + GTP + PAS_chr1-1_0341_M8 => Phosphate + H+ + GDP + PAS_chr1-1_0341_M8_COP_coated  (endoplasmic reticulum)

2648. PAS_chr1-1_0341_M8_COPII_TransM_ERGL1B_sec_Sec12p_Sar1p_Shl23p_Lst1p_Bet1p_Bos1p_complex Pre budding complex forming for soluble proteins
   H2O + GTP + PAS_chr1-1_0341_M8 => Phosphate + H+ + GDP + PAS_chr1-1_0341_M8_COP_coated  (endoplasmic reticulum)

2649. PAS chr1-1 0341 M9 ERAD misfold sec Kar2p complex
   13 ATP + 13 H2O + PAS_chr1-1_0341_M9 => 13 ADP + 13 Phosphate + 13 H+ + PAS_chr1-1_0341_M9_misf  (endoplasmic reticulum)

2650. PAS chr1-1 0341 M9 ERAD2B
   PAS_chr1-1_0341_M9_misf => PAS_chr1-1_0341_M9_misf_G1  (endoplasmic reticulum)

2651. PAS_chr1-1_0341_M9_ER demanosylation_s_ERAD3A_sec_Mns1p_complex
   H2O + PAS_chr1-1_0341_M9_misf_G1 => D-Mannose + PAS_chr1-1_0341_M9_misf_G2  (endoplasmic reticulum)

2652. PAS_chr1-1_0341_M9_ERNG_FL_NG_Htm1p_Pdi1P complex ER demanosylation
   H2O + PAS_chr1-1_0341_M9_misf_G2 => D-Mannose + PAS_chr1-1_0341_M9_misf_G3  (endoplasmic reticulum)

2653. PAS chr1-1 0341 M9 GPImisfoldII
   PAS_chr1-1_0341_M9_misf_G3 => PAS_chr1-1_0341_M9_misf_G4  (endoplasmic reticulum)

2654. PAS_chr1-1_0341_M9_Survaliancecplx formation of misfoled protein_Yos9p_Hrd3p_Hrd1p_Usa1p_Der1p
   PAS_chr1-1_0341_M9_misf_G4 => PAS_chr1-1_0341_M9_misf_G5  (endoplasmic reticulum)

2655. PAS chr1-1 0341 M9 cycle accumulation
   PAS_chr1-1_0341_M9_misf => PAS_chr1-1_0341_M9_misf2  (endoplasmic reticulum)

2656. PAS chr1-1 0341 M9 cycle accumulation sec acc kar2p complex
   130 ATP + 130 H2O + PAS_chr1-1_0341_M9_misf2 => 130 ADP + 130 Phosphate + 130 H+ + PAS_chr1-1_0341_M9_misfolding_acc  (endoplasmic reticulum)

2657. PAS_chr1-1_0395_ERNG_NG_OSTC_complex ER N-glycosylation
   (Glc)3(GlcNAc)2(Man)9(PP-Dol)1 + PAS_chr1-1_0395 => Dolichyl phosphate + PAS_chr1-1_0395_G3M9  (endoplasmic reticulum)

2658. PAS_chr1-1_0395_ERNG_FLI_NG_Cwh41p_complex ER Glycan trimming I
   H2O + PAS_chr1-1_0395_G3M9 => D-Glucose + PAS_chr1-1_0395_G2M9  (endoplasmic reticulum)

2659. PAS_chr1-1_0395_ERNG_FLII_NG_Rot2p_complex ER Glycan trimming II
   H2O + PAS_chr1-1_0395_G2M9 => D-Glucose + PAS_chr1-1_0395_G1M9  (endoplasmic reticulum)

2660. PAS_chr1-1_0395_ERNG_FLIII_NG_Rot2p_complex ER Glycan trimming III
   H2O + PAS_chr1-1_0395_G1M9 => D-Glucose + PAS_chr1-1_0395_M9  (endoplasmic reticulum)

2661. PAS_chr1-1_0395_ERNG_FLIV_NG_Mns1p_complex ER demanosylation I
   H2O + PAS_chr1-1_0395_M9 => D-Mannose + PAS_chr1-1_0395_M8  (endoplasmic reticulum)

2662. PAS_chr1-1_0395_M8_COPII_TransM_ERGL1B_sec_Sec12p_Sar1p_Sec23p_Sec24p_Bet1p_Bos1p_complex Pre budding complex forming for soluble proteins
   H2O + GTP + PAS_chr1-1_0395_M8 => Phosphate + H+ + GDP + PAS_chr1-1_0395_M8_COP_coated  (endoplasmic reticulum)

2663. PAS_chr1-1_0395_M8_COPII_TransM_ERGL1B_sec_Sec12p_Sar1p_Shl23p_Lst1p_Bet1p_Bos1p_complex Pre budding complex forming for soluble proteins
   H2O + GTP + PAS_chr1-1_0395_M8 => Phosphate + H+ + GDP + PAS_chr1-1_0395_M8_COP_coated  (endoplasmic reticulum)

2664. PAS chr1-1 0395 M9 ERAD misfold sec Kar2p complex
   16 ATP + 16 H2O + PAS_chr1-1_0395_M9 => 16 ADP + 16 Phosphate + 16 H+ + PAS_chr1-1_0395_M9_misf  (endoplasmic reticulum)

2665. PAS chr1-1 0395 M9 ERAD2B
   PAS_chr1-1_0395_M9_misf => PAS_chr1-1_0395_M9_misf_G1  (endoplasmic reticulum)

2666. PAS_chr1-1_0395_M9_ER demanosylation_s_ERAD3A_sec_Mns1p_complex
   H2O + PAS_chr1-1_0395_M9_misf_G1 => D-Mannose + PAS_chr1-1_0395_M9_misf_G2  (endoplasmic reticulum)

2667. PAS_chr1-1_0395_M9_ERNG_FL_NG_Htm1p_Pdi1P complex ER demanosylation
   H2O + PAS_chr1-1_0395_M9_misf_G2 => D-Mannose + PAS_chr1-1_0395_M9_misf_G3  (endoplasmic reticulum)

2668. PAS chr1-1 0395 M9 GPImisfoldII
   PAS_chr1-1_0395_M9_misf_G3 => PAS_chr1-1_0395_M9_misf_G4  (endoplasmic reticulum)

2669. PAS_chr1-1_0395_M9_Survaliancecplx formation of misfoled protein_Yos9p_Hrd3p_Hrd1p_Usa1p_Der1p
   PAS_chr1-1_0395_M9_misf_G4 => PAS_chr1-1_0395_M9_misf_G5  (endoplasmic reticulum)

2670. PAS chr1-1 0395 M9 cycle accumulation
   PAS_chr1-1_0395_M9_misf => PAS_chr1-1_0395_M9_misf2  (endoplasmic reticulum)

2671. PAS chr1-1 0395 M9 cycle accumulation sec acc kar2p complex
   160 ATP + 160 H2O + PAS_chr1-1_0395_M9_misf2 => 160 ADP + 160 Phosphate + 160 H+ + PAS_chr1-1_0395_M9_misfolding_acc  (endoplasmic reticulum)

2672. PAS_chr1-1_0418_ERNG_NG_OSTC_complex ER N-glycosylation
   (Glc)3(GlcNAc)2(Man)9(PP-Dol)1 + PAS_chr1-1_0418 => Dolichyl phosphate + PAS_chr1-1_0418_G3M9  (endoplasmic reticulum)

2673. PAS_chr1-1_0418_ERNG_FLI_NG_Cwh41p_complex ER Glycan trimming I
   H2O + PAS_chr1-1_0418_G3M9 => D-Glucose + PAS_chr1-1_0418_G2M9  (endoplasmic reticulum)

2674. PAS_chr1-1_0418_ERNG_FLII_NG_Rot2p_complex ER Glycan trimming II
   H2O + PAS_chr1-1_0418_G2M9 => D-Glucose + PAS_chr1-1_0418_G1M9  (endoplasmic reticulum)

2675. PAS_chr1-1_0418_ERNG_FLIII_NG_Rot2p_complex ER Glycan trimming III
   H2O + PAS_chr1-1_0418_G1M9 => D-Glucose + PAS_chr1-1_0418_M9  (endoplasmic reticulum)

2676. PAS_chr1-1_0418_ERNG_FLIV_NG_Mns1p_complex ER demanosylation I
   H2O + PAS_chr1-1_0418_M9 => D-Mannose + PAS_chr1-1_0418_M8  (endoplasmic reticulum)

2677. PAS_chr1-1_0418_M8_COPII_TransM_ERGL1B_sec_Sec12p_Sar1p_Sec23p_Sec24p_Bet1p_Bos1p_complex Pre budding complex forming for soluble proteins
   H2O + GTP + PAS_chr1-1_0418_M8 => Phosphate + H+ + GDP + PAS_chr1-1_0418_M8_COP_coated  (endoplasmic reticulum)

2678. PAS_chr1-1_0418_M8_COPII_TransM_ERGL1B_sec_Sec12p_Sar1p_Shl23p_Lst1p_Bet1p_Bos1p_complex Pre budding complex forming for soluble proteins
   H2O + GTP + PAS_chr1-1_0418_M8 => Phosphate + H+ + GDP + PAS_chr1-1_0418_M8_COP_coated  (endoplasmic reticulum)

2679. PAS chr1-1 0418 M9 ERAD misfold sec Kar2p complex
   7 ATP + 7 H2O + PAS_chr1-1_0418_M9 => 7 ADP + 7 Phosphate + 7 H+ + PAS_chr1-1_0418_M9_misf  (endoplasmic reticulum)

2680. PAS chr1-1 0418 M9 ERAD2B
   PAS_chr1-1_0418_M9_misf => PAS_chr1-1_0418_M9_misf_G1  (endoplasmic reticulum)

2681. PAS_chr1-1_0418_M9_ER demanosylation_s_ERAD3A_sec_Mns1p_complex
   H2O + PAS_chr1-1_0418_M9_misf_G1 => D-Mannose + PAS_chr1-1_0418_M9_misf_G2  (endoplasmic reticulum)

2682. PAS_chr1-1_0418_M9_ERNG_FL_NG_Htm1p_Pdi1P complex ER demanosylation
   H2O + PAS_chr1-1_0418_M9_misf_G2 => D-Mannose + PAS_chr1-1_0418_M9_misf_G3  (endoplasmic reticulum)

2683. PAS chr1-1 0418 M9 GPImisfoldII
   PAS_chr1-1_0418_M9_misf_G3 => PAS_chr1-1_0418_M9_misf_G4  (endoplasmic reticulum)

2684. PAS_chr1-1_0418_M9_Survaliancecplx formation of misfoled protein_Yos9p_Hrd3p_Hrd1p_Usa1p_Der1p
   PAS_chr1-1_0418_M9_misf_G4 => PAS_chr1-1_0418_M9_misf_G5  (endoplasmic reticulum)

2685. PAS chr1-1 0418 M9 cycle accumulation
   PAS_chr1-1_0418_M9_misf => PAS_chr1-1_0418_M9_misf2  (endoplasmic reticulum)

2686. PAS chr1-1 0418 M9 cycle accumulation sec acc kar2p complex
   70 ATP + 70 H2O + PAS_chr1-1_0418_M9_misf2 => 70 ADP + 70 Phosphate + 70 H+ + PAS_chr1-1_0418_M9_misfolding_acc  (endoplasmic reticulum)

2687. PAS_chr1-1_0420_ERNG_NG_OSTC_complex ER N-glycosylation
   (Glc)3(GlcNAc)2(Man)9(PP-Dol)1 + PAS_chr1-1_0420 => Dolichyl phosphate + PAS_chr1-1_0420_G3M9  (endoplasmic reticulum)

2688. PAS_chr1-1_0420_ERNG_FLI_NG_Cwh41p_complex ER Glycan trimming I
   H2O + PAS_chr1-1_0420_G3M9 => D-Glucose + PAS_chr1-1_0420_G2M9  (endoplasmic reticulum)

2689. PAS_chr1-1_0420_ERNG_FLII_NG_Rot2p_complex ER Glycan trimming II
   H2O + PAS_chr1-1_0420_G2M9 => D-Glucose + PAS_chr1-1_0420_G1M9  (endoplasmic reticulum)

2690. PAS_chr1-1_0420_ERNG_FLIII_NG_Rot2p_complex ER Glycan trimming III
   H2O + PAS_chr1-1_0420_G1M9 => D-Glucose + PAS_chr1-1_0420_M9  (endoplasmic reticulum)

2691. PAS_chr1-1_0420_ERNG_FLIV_NG_Mns1p_complex ER demanosylation I
   H2O + PAS_chr1-1_0420_M9 => D-Mannose + PAS_chr1-1_0420_M8  (endoplasmic reticulum)

2692. PAS_chr1-1_0420_M8_COPII_TransM_ERGL1B_sec_Sec12p_Sar1p_Sec23p_Sec24p_Bet1p_Bos1p_complex Pre budding complex forming for soluble proteins
   H2O + GTP + PAS_chr1-1_0420_M8 => Phosphate + H+ + GDP + PAS_chr1-1_0420_M8_COP_coated  (endoplasmic reticulum)

2693. PAS_chr1-1_0420_M8_COPII_TransM_ERGL1B_sec_Sec12p_Sar1p_Shl23p_Lst1p_Bet1p_Bos1p_complex Pre budding complex forming for soluble proteins
   H2O + GTP + PAS_chr1-1_0420_M8 => Phosphate + H+ + GDP + PAS_chr1-1_0420_M8_COP_coated  (endoplasmic reticulum)

2694. PAS chr1-1 0420 M9 ERAD misfold sec Kar2p complex
   7 ATP + 7 H2O + PAS_chr1-1_0420_M9 => 7 ADP + 7 Phosphate + 7 H+ + PAS_chr1-1_0420_M9_misf  (endoplasmic reticulum)

2695. PAS chr1-1 0420 M9 ERAD2B
   PAS_chr1-1_0420_M9_misf => PAS_chr1-1_0420_M9_misf_G1  (endoplasmic reticulum)

2696. PAS_chr1-1_0420_M9_ER demanosylation_s_ERAD3A_sec_Mns1p_complex
   H2O + PAS_chr1-1_0420_M9_misf_G1 => D-Mannose + PAS_chr1-1_0420_M9_misf_G2  (endoplasmic reticulum)

2697. PAS_chr1-1_0420_M9_ERNG_FL_NG_Htm1p_Pdi1P complex ER demanosylation
   H2O + PAS_chr1-1_0420_M9_misf_G2 => D-Mannose + PAS_chr1-1_0420_M9_misf_G3  (endoplasmic reticulum)

2698. PAS chr1-1 0420 M9 GPImisfoldII
   PAS_chr1-1_0420_M9_misf_G3 => PAS_chr1-1_0420_M9_misf_G4  (endoplasmic reticulum)

2699. PAS chr1-1 0420 M9 sec Ubc6p Ubc7p Hrd1p Hrd3p Der1p complex
   PAS_chr1-1_0420_M9_misf_G4 => PAS_chr1-1_0420_M9_misf_G5  (endoplasmic reticulum)

2700. PAS chr1-1 0420 M9 ERADM2 sec Ubc6p Ubc7p Doa10p complex
   PAS_chr1-1_0420_M9_misf_G4 => PAS_chr1-1_0420_M9_misf_G5  (endoplasmic reticulum)

2701. PAS chr1-1 0420 M9 cycle accumulation
   PAS_chr1-1_0420_M9_misf => PAS_chr1-1_0420_M9_misf2  (endoplasmic reticulum)

2702. PAS chr1-1 0420 M9 cycle accumulation sec acc kar2p complex
   70 ATP + 70 H2O + PAS_chr1-1_0420_M9_misf2 => 70 ADP + 70 Phosphate + 70 H+ + PAS_chr1-1_0420_M9_misfolding_acc  (endoplasmic reticulum)

2703. PAS_chr1-1_0428_ERNG_NG_OSTC_complex ER N-glycosylation
   2 (Glc)3(GlcNAc)2(Man)9(PP-Dol)1 + PAS_chr1-1_0428 => 2 Dolichyl phosphate + PAS_chr1-1_0428_G3M9  (endoplasmic reticulum)

2704. PAS_chr1-1_0428_ERNG_FLI_NG_Cwh41p_complex ER Glycan trimming I
   2 H2O + PAS_chr1-1_0428_G3M9 => 2 D-Glucose + PAS_chr1-1_0428_G2M9  (endoplasmic reticulum)

2705. PAS_chr1-1_0428_ERNG_FLII_NG_Rot2p_complex ER Glycan trimming II
   2 H2O + PAS_chr1-1_0428_G2M9 => 2 D-Glucose + PAS_chr1-1_0428_G1M9  (endoplasmic reticulum)

2706. PAS_chr1-1_0428_ERNG_FLIII_NG_Rot2p_complex ER Glycan trimming III
   2 H2O + PAS_chr1-1_0428_G1M9 => 2 D-Glucose + PAS_chr1-1_0428_M9  (endoplasmic reticulum)

2707. PAS_chr1-1_0428_ERNG_FLIV_NG_Mns1p_complex ER demanosylation I
   2 H2O + PAS_chr1-1_0428_M9 => 2 D-Mannose + PAS_chr1-1_0428_M8  (endoplasmic reticulum)

2708. PAS_chr1-1_0428_M8_COPII_TransM_ERGL1B_sec_Sec12p_Sar1p_Sec23p_Sec24p_Bet1p_Bos1p_complex Pre budding complex forming for soluble proteins
   H2O + GTP + PAS_chr1-1_0428_M8 => Phosphate + H+ + GDP + PAS_chr1-1_0428_M8_COP_coated  (endoplasmic reticulum)

2709. PAS_chr1-1_0428_M8_COPII_TransM_ERGL1B_sec_Sec12p_Sar1p_Shl23p_Lst1p_Bet1p_Bos1p_complex Pre budding complex forming for soluble proteins
   H2O + GTP + PAS_chr1-1_0428_M8 => Phosphate + H+ + GDP + PAS_chr1-1_0428_M8_COP_coated  (endoplasmic reticulum)

2710. PAS chr1-1 0428 M9 ERAD misfold sec Kar2p complex
   27 ATP + 27 H2O + PAS_chr1-1_0428_M9 => 27 ADP + 27 Phosphate + 27 H+ + PAS_chr1-1_0428_M9_misf  (endoplasmic reticulum)

2711. PAS chr1-1 0428 M9 ERAD2B
   PAS_chr1-1_0428_M9_misf => PAS_chr1-1_0428_M9_misf_G1  (endoplasmic reticulum)

2712. PAS_chr1-1_0428_M9_ER demanosylation_s_ERAD3A_sec_Mns1p_complex
   2 H2O + PAS_chr1-1_0428_M9_misf_G1 => 2 D-Mannose + PAS_chr1-1_0428_M9_misf_G2  (endoplasmic reticulum)

2713. PAS_chr1-1_0428_M9_ERNG_FL_NG_Htm1p_Pdi1P complex ER demanosylation
   2 H2O + PAS_chr1-1_0428_M9_misf_G2 => 2 D-Mannose + PAS_chr1-1_0428_M9_misf_G3  (endoplasmic reticulum)

2714. PAS chr1-1 0428 M9 GPImisfoldII
   PAS_chr1-1_0428_M9_misf_G3 => PAS_chr1-1_0428_M9_misf_G4  (endoplasmic reticulum)

2715. PAS_chr1-1_0428_M9_Survaliancecplx formation of misfoled protein_Yos9p_Hrd3p_Hrd1p_Usa1p_Der1p
   PAS_chr1-1_0428_M9_misf_G4 => PAS_chr1-1_0428_M9_misf_G5  (endoplasmic reticulum)

2716. PAS chr1-1 0428 M9 cycle accumulation
   PAS_chr1-1_0428_M9_misf => PAS_chr1-1_0428_M9_misf2  (endoplasmic reticulum)

2717. PAS chr1-1 0428 M9 cycle accumulation sec acc kar2p complex
   270 ATP + 270 H2O + PAS_chr1-1_0428_M9_misf2 => 270 ADP + 270 Phosphate + 270 H+ + PAS_chr1-1_0428_M9_misfolding_acc  (endoplasmic reticulum)

2718. PAS_chr1-1_0447_DSB_OG_M1_ERNG_NG_OSTC_complex ER N-glycosylation
   (Glc)3(GlcNAc)2(Man)9(PP-Dol)1 + PAS_chr1-1_0447_DSB_OG_M1 => Dolichyl phosphate + PAS_chr1-1_0447_DSB_OG_M1_G3M9  (endoplasmic reticulum)

2719. PAS_chr1-1_0447_DSB_OG_M1_ERNG_FLI_NG_Cwh41p_complex ER Glycan trimming I
   H2O + PAS_chr1-1_0447_DSB_OG_M1_G3M9 => D-Glucose + PAS_chr1-1_0447_DSB_OG_M1_G2M9  (endoplasmic reticulum)